NAD Metabolism in an organism or community that the file does not name
Subsystem of SRR9206259.asm1 (Gibbons-Lab/2021_microbiome_course_data), a genome-scale metabolic model of an organism or community that the file does not name. It holds 6 reactions and 6 genes.
The model file names no subsystems; reactions are grouped by the subsystem or pathway that their identifiers have in BiGG, VMH, KEGG or MetaCyc, so a group may be only a fragment of its pathway.

- Deamino-NAD+ + H2O → AMP + 2 H+ + Nicotinate D-ribonucleotide in the cytosol. Deamino-NAD+ nucleotidohydrolase (EC 3.6.1.22, 3.6.1.9), encoded by k141_39_3.
- H2O + Nicotinate D-ribonucleotide → Nicotinate D-ribonucleoside + Phosphate in the cytosol. 5'-nucleotidase (EC 3.1.3.-, 3.1.3.5), encoded by k141_56_6.
- ATP + Deamino-NAD+ + L-Glutamine + H2O → AMP + L-Glutamate + H+ + NAD+ + Diphosphate in the cytosol. Nicotinate-mononucleotide adenylyltransferase (EC 6.3.5.1), encoded by k141_22_33 or k141_29_44.
- H2O + NMN → Phosphate + N Ribosylnicotinamide in the cytosol. Nicotinamide ribonucleotide phosphohydrolase (EC 3.1.3.-, 3.1.3.5), encoded by k141_56_6.
- Phosphate + N Ribosylnicotinamide ⇌ H+ + Nicotinamide + Alpha-D-Ribose 1-phosphate in the cytosol. Purine nucleoside phosphorylase (EC 2.4.2.1), encoded by k141_48_61 or k141_59_23.
- H+ + Nicotinate + Alpha-D-Ribose 1-phosphate → Nicotinate D-ribonucleoside + Phosphate in the cytosol. Nucleotide phosphatase (EC 2.4.2.1), encoded by k141_48_61.